Transport, Inner Membrane in an organism or community that the file does not name (part 1 of 2)
Subsystem of SRR9274579.asm1 (Gibbons-Lab/2021_microbiome_course_data), a genome-scale metabolic model of an organism or community that the file does not name. It holds 192 reactions and 104 genes.
The model file names no subsystems; reactions are grouped by the subsystem or pathway that their identifiers have in BiGG, VMH, KEGG or MetaCyc, so a group may be only a fragment of its pathway.

1. 1,2 diacylglycerol transport via flipping (periplasm to cytoplasm, n-C14:0) (12DGR140tipp)
   1,2-Diacyl-sn-glycerol (ditetradecanoyl, n-C14:0) [periplasm] → 1,2-Diacyl-sn-glycerol (ditetradecanoyl, n-C14:0) [cytosol]

2. 1,2 diacylglycerol transport via flipping (periplasm to cytoplasm, n-C14:1) (12DGR141tipp)
   1,2-Diacyl-sn-glycerol (ditetradec-7-enoyl, n-C14:1) [periplasm] → 1,2-Diacyl-sn-glycerol (ditetradec-7-enoyl, n-C14:1) [cytosol]

3. 1,2 diacylglycerol transport via flipping (periplasm to cytoplasm, n-C16:0) (12DGR160tipp)
   1,2-Diacyl-sn-glycerol (dihexadecanoyl, n-C16:0) [periplasm] → 1,2-Diacyl-sn-glycerol (dihexadecanoyl, n-C16:0) [cytosol]

4. 1,2 diacylglycerol transport via flipping (periplasm to cytoplasm, n-C16:1) (12DGR161tipp)
   1,2-Diacyl-sn-glycerol (dihexadec-9-enoyl, n-C16:1) [periplasm] → 1,2-Diacyl-sn-glycerol (dihexadec-9-enoyl, n-C16:1) [cytosol]

5. 1,2 diacylglycerol transport via flipping (periplasm to cytoplasm, n-C18:0) (12DGR180tipp)
   1,2-Diacyl-sn-glycerol (dioctadecanoyl, n-C18:0) [periplasm] → 1,2-Diacyl-sn-glycerol (dioctadecanoyl, n-C18:0) [cytosol]

6. 1,2 diacylglycerol transport via flipping (periplasm to cytoplasm, n-C18:1) (12DGR181tipp)
   1,2-Diacyl-sn-glycerol (dioctadec-11-enoyl, n-C18:1) [periplasm] → 1,2-Diacyl-sn-glycerol (dioctadec-11-enoyl, n-C18:1) [cytosol]

7. (R)-Propane-1,2-diol facilitated transport (periplasm) (12PPDRtpp)
   (R)-Propane-1,2-diol [periplasm] ⇌ (R)-Propane-1,2-diol [cytosol]
   Genes: k141_578_88

8. (S)-Propane-1,2-diol facilitated transport (periplasm) (12PPDStpp)
   (S)-Propane-1,2-diol [periplasm] ⇌ (S)-Propane-1,2-diol [cytosol]
   Genes: k141_578_88

9. 2 5 diketo D gluconate transport via proton symport  reversible  periplasm (25DKGLCNt2rpp)
   2,5-diketo-D-gluconate [periplasm] + H+ [periplasm] → 2,5-diketo-D-gluconate [cytosol] + H+ [cytosol]

10. 2-Acyl-sn-glycero-3-phosphoethanolamine (n-C12:0) transporter via facilitated diffusion (periplasm) (2AGPE120tipp)
   2-Acyl-sn-glycero-3-phosphoethanolamine (n-C12:0) [periplasm] → 2-Acyl-sn-glycero-3-phosphoethanolamine (n-C12:0) [cytosol]

11. 2-Acyl-sn-glycero-3-phosphoethanolamine (n-C14:0) transporter via facilitated diffusion (periplasm) (2AGPE140tipp)
   2-Acyl-sn-glycero-3-phosphoethanolamine (n-C14:0) [periplasm] → 2-Acyl-sn-glycero-3-phosphoethanolamine (n-C14:0) [cytosol]

12. 2-Acyl-sn-glycero-3-phosphoethanolamine (n-C14:1) transporter via facilitated diffusion (periplasm) (2AGPE141tipp)
   2-Acyl-sn-glycero-3-phosphoethanolamine (n-C14:1) [periplasm] → 2-Acyl-sn-glycero-3-phosphoethanolamine (n-C14:1) [cytosol]

13. 2-Acyl-sn-glycero-3-phosphoethanolamine (n-C16:0) transporter via facilitated diffusion (periplasm) (2AGPE160tipp)
   2-Acyl-sn-glycero-3-phosphoethanolamine (n-C16:0) [periplasm] → 2-Acyl-sn-glycero-3-phosphoethanolamine (n-C16:0) [cytosol]

14. 2-Acyl-sn-glycero-3-phosphoethanolamine (n-C16:1) transporter via facilitated diffusion (periplasm) (2AGPE161tipp)
   2-Acyl-sn-glycero-3-phosphoethanolamine (n-C16:1) [periplasm] → 2-Acyl-sn-glycero-3-phosphoethanolamine (n-C16:1) [cytosol]

15. 2-Acyl-sn-glycero-3-phosphoethanolamine (n-C18:0) transporter via facilitated diffusion (periplasm) (2AGPE180tipp)
   2-Acyl-sn-glycero-3-phosphoethanolamine (n-C18:0) [periplasm] → 2-Acyl-sn-glycero-3-phosphoethanolamine (n-C18:0) [cytosol]

16. 2-Acyl-sn-glycero-3-phosphoethanolamine (n-C18:1) transporter via facilitated diffusion (periplasm) (2AGPE181tipp)
   2-Acyl-sn-glycero-3-phosphoethanolamine (n-C18:1) [periplasm] → 2-Acyl-sn-glycero-3-phosphoethanolamine (n-C18:1) [cytosol]

17. 2-Acyl-sn-glycero-3-phosphoglycerol (n-C12:0) transporter via facilitated diffusion (periplasm) (2AGPG120tipp)
   2-Acyl-sn-glycero-3-phosphoglycerol (n-C12:0) [periplasm] → 2-Acyl-sn-glycero-3-phosphoglycerol (n-C12:0) [cytosol]

18. 2-Acyl-sn-glycero-3-phosphoglycerol (n-C14:0) transporter via facilitated diffusion (periplasm) (2AGPG140tipp)
   2-Acyl-sn-glycero-3-phosphoglycerol (n-C14:0) [periplasm] → 2-Acyl-sn-glycero-3-phosphoglycerol (n-C14:0) [cytosol]

19. 2-Acyl-sn-glycero-3-phosphoglycerol (n-C14:1) transporter via facilitated diffusion (periplasm) (2AGPG141tipp)
   2-Acyl-sn-glycero-3-phosphoglycerol (n-C14:1) [periplasm] → 2-Acyl-sn-glycero-3-phosphoglycerol (n-C14:1) [cytosol]

20. 2-Acyl-sn-glycero-3-phosphoglycerol (n-C16:0) transporter via facilitated diffusion (periplasm) (2AGPG160tipp)
   2-Acyl-sn-glycero-3-phosphoglycerol (n-C16:0) [periplasm] → 2-Acyl-sn-glycero-3-phosphoglycerol (n-C16:0) [cytosol]

21. 2-Acyl-sn-glycero-3-phosphoglycerol (n-C16:1) transporter via facilitated diffusion (periplasm) (2AGPG161tipp)
   2-Acyl-sn-glycero-3-phosphoglycerol (n-C16:1) [periplasm] → 2-Acyl-sn-glycero-3-phosphoglycerol (n-C16:1) [cytosol]

22. 2-Acyl-sn-glycero-3-phosphoglycerol (n-C18:0) transporter via facilitated diffusion (periplasm) (2AGPG180tipp)
   2-Acyl-sn-glycero-3-phosphoglycerol (n-C18:0) [periplasm] → 2-Acyl-sn-glycero-3-phosphoglycerol (n-C18:0) [cytosol]

23. 2-Acyl-sn-glycero-3-phosphoglycerol (n-C18:1) transporter via facilitated diffusion (periplasm) (2AGPG181tipp)
   2-Acyl-sn-glycero-3-phosphoglycerol (n-C18:1) [periplasm] → 2-Acyl-sn-glycero-3-phosphoglycerol (n-C18:1) [cytosol]

24. 2 ketogluconate transporter (2DHGLCNkt_tpp)
   2-Dehydro-D-gluconate [periplasm] + H+ [periplasm] → 2-Dehydro-D-gluconate [cytosol] + H+ [cytosol]

25. N-Acetyl-D-glucosamine transport via PEP:Pyr PTS  (periplasm) (ACGAptspp)
   N-Acetyl-D-glucosamine [periplasm] + Phosphoenolpyruvate [cytosol] → N-Acetyl-D-glucosamine 6-phosphate [cytosol] + Pyruvate [cytosol]
   Genes: k141_578_54 or (k141_578_54 and k141_634_85)

26. Adenine transport via proton symport (reversible) (periplasm) (ADEt2rpp)
   Adenine [periplasm] + H+ [periplasm] → Adenine [cytosol] + H+ [cytosol]
   Genes: k141_558_107 or k141_768_76

27. AEP transport via ABC system periplasm (AEPabcpp)
   2-Aminoethylphosphonate [periplasm] + ATP [cytosol] + H2O [cytosol] → 2-Aminoethylphosphonate [cytosol] + ADP [cytosol] + H+ [cytosol] + Phosphate [cytosol]
   Genes: k141_889_1

28. D-alanyl-D-alanine (DalaDala) transport via ABC system (periplasm) (ALAALAabcpp)
   D-Alanyl-D-alanine [periplasm] + ATP [cytosol] + H2O [cytosol] → ADP [cytosol] + D-Alanyl-D-alanine [cytosol] + H+ [cytosol] + Phosphate [cytosol]
   Genes: (k141_1054_2 and k141_1054_3) or (k141_1054_3 and k141_189_14) or (k141_1117_2 and k141_1117_4 and k141_1188_214 and k141_1188_216) or (k141_1117_2 and k141_1188_214 and k141_1188_216 and k141_779_2) or (k141_1188_214 and k141_1188_216 and k141_227_1 and k141_779_2)

29. L-alanine transport via ABC system (periplasm) (ALAabcpp)
   L-Alanine [periplasm] + ATP [cytosol] + H2O [cytosol] → ADP [cytosol] + L-Alanine [cytosol] + H+ [cytosol] + Phosphate [cytosol]
   Genes: k141_600_2 or (k141_600_1 and k141_600_2) or (k141_600_1 and k141_600_2 and k141_600_3)

30. L-alanine transport in via proton symport (periplasm) (ALAt2pp)
   L-Alanine [periplasm] + H+ [periplasm] → L-Alanine [cytosol] + H+ [cytosol]
   Genes: k141_1009_2

31. Arbutin transport via PEP:Pyr PTS (periplasm) (ARBTptspp)
   Arbutin [periplasm] + Phosphoenolpyruvate [cytosol] → Arbutin 6-phosphate [cytosol] + Pyruvate [cytosol]
   Genes: k141_634_85 or (k141_558_21 and k141_634_85) or (k141_634_69 and k141_634_85)

32. L-arginine transport via ABC system (periplasm) (ARGabcpp), EC 3.6.3.21
   L-Arginine [periplasm] + ATP [cytosol] + H2O [cytosol] → ADP [cytosol] + L-Arginine [cytosol] + H+ [cytosol] + Phosphate [cytosol]
   Genes: k141_1077_1 or k141_1188_116 or k141_329_14 or (k141_1188_116 and k141_1271_5) or (k141_1188_116 and k141_572_2) or (k141_1188_116 and k141_86_2) or (k141_1077_1 and k141_1188_116 and k141_572_2) or (k141_1077_1 and k141_1188_116 and k141_578_60) or (k141_1077_1 and k141_1188_117 and k141_634_127) or (k141_1077_2 and k141_1188_117 and k141_1188_119)

33. Arginine/ornithine antiporter (periplasm) (ARGORNt7pp)
   L-Arginine [periplasm] + Ornithine [cytosol] ⇌ L-Arginine [cytosol] + Ornithine [periplasm]
   Genes: k141_954_1

34. Ornithine transport via ABC system (periplasm) (ORNabcpp), EC 3.6.3.21
   ATP [cytosol] + H2O [cytosol] + Ornithine [periplasm] → ADP [cytosol] + H+ [cytosol] + Ornithine [cytosol] + Phosphate [cytosol]
   Genes: k141_1188_116 or k141_329_14 or (k141_1188_116 and k141_86_2) or (k141_1077_1 and k141_1188_116 and k141_634_76) or (k141_1077_1 and k141_1188_117 and k141_634_127)

35. L-aspartate transport via ABC system (periplasm) (ASPabcpp), EC 3.6.3.21
   L-Aspartate [periplasm] + ATP [cytosol] + H2O [cytosol] → ADP [cytosol] + L-Aspartate [cytosol] + H+ [cytosol] + Phosphate [cytosol]
   Genes: (k141_1188_117 and k141_1188_119) or (k141_1077_1 and k141_1188_117 and k141_1188_119) or (k141_1077_2 and k141_1188_117 and k141_1188_119)

36. L-aspartate uptake via facillitated diffusion (ASPtpp)
   L-Aspartate [periplasm] ⇌ L-Aspartate [cytosol]

37. Bicarbonate transport via ABC system (periplasm) (BCT1_syn)
   ATP [cytosol] + H2O [cytosol] + Bicarbonate [periplasm] → ADP [cytosol] + H+ [cytosol] + Bicarbonate [cytosol] + Phosphate [cytosol]
   Genes: k141_578_173

38. Calcium transport via ABC system (periplasm) (CA2abcpp), EC 3.6.3.8
   ATP [cytosol] + Calcium [periplasm] + H2O [cytosol] → ADP [cytosol] + Calcium [cytosol] + H+ [cytosol] + Phosphate [cytosol]
   Genes: k141_578_171 or k141_664_7

39. Lysine/Cadaverine antiporter (periplasm) (CADVtpp)
   1,5-Diaminopentane [cytosol] + H+ [periplasm] + L-Lysine [periplasm] → 1,5-Diaminopentane [periplasm] + H+ [cytosol] + L-Lysine [cytosol]

40. Cellobiose transport via PEPPyr PTS (CELBpts)
   Cellobiose [extracellular space] + Phosphoenolpyruvate [cytosol] → 6-Phospho-beta-D-glucosyl-(1,4)-D-glucose [cytosol] + Pyruvate [cytosol]
   Genes: k141_634_85 or (k141_634_72 and k141_634_85) or (k141_634_71 and k141_634_72 and k141_634_85)

41. L-Cysteinylglycine (Cys-Gly) transport via ABC system (periplasm) (CGLYabcpp)
   ATP [cytosol] + Cys Gly [periplasm] + H2O [cytosol] → ADP [cytosol] + Cys Gly [cytosol] + H+ [cytosol] + Phosphate [cytosol]
   Genes: (k141_1117_2 and k141_1117_4 and k141_1188_214 and k141_1188_216) or (k141_1117_2 and k141_1188_214 and k141_1188_216 and k141_779_2) or (k141_1188_214 and k141_1188_216 and k141_227_1 and k141_779_2)

42. Choline transport via ABC system (periplasm) (CHLabcpp)
   ATP [cytosol] + Choline [periplasm] + H2O [cytosol] → ADP [cytosol] + Choline [cytosol] + H+ [cytosol] + Phosphate [cytosol]
   Genes: k141_1247_18 or k141_17_8 or k141_425_2 or k141_442_2

43. Chitobiose transport via PEP:Pyr PTS (periplasm) (CHTBSptspp)
   N,N'-diacetylchitobiose [periplasm] + Phosphoenolpyruvate [cytosol] → Diacetylchitobiose-6-phosphate [cytosol] + Pyruvate [cytosol]
   Genes: k141_634_85 or (k141_634_71 and k141_634_72 and k141_634_85)

44. Citrate proton symport periplasm (CITt_kt)
   Citrate [periplasm] + H+ [periplasm] → Citrate [cytosol] + H+ [cytosol]
   Genes: k141_706_63

45. Chloramphenicol transport via diffusion  periplasm to cytosol (CMt2ppi)
   Chloramphenicol [periplasm] → Chloramphenicol [cytosol]

46. CO2 transporter via diffusion (periplasm) (CO2tpp)
   CO2 [periplasm] ⇌ CO2 [cytosol]
   Genes: none (spontaneous)

47. Creatine transport via proton symport  reversible  periplasm (CREATtpp)
   Creatine cytosol [periplasm] + H+ [periplasm] → Creatine cytosol [cytosol] + H+ [cytosol]
   Genes: k141_1247_106

48. L-carnitine transport via ABC system (periplasm) (CRNabcpp)
   ATP [cytosol] + L-Carnitine [periplasm] + H2O [cytosol] → ADP [cytosol] + L-Carnitine [cytosol] + H+ [cytosol] + Phosphate [cytosol]
   Genes: k141_425_2 or k141_831_2 or (k141_578_173 and k141_831_2) or (k141_831_2 and k141_832_2)

49. Copper transport via ABC system (periplasm) (CUabcpp), EC 3.6.3.4
   ATP [cytosol] + Copper [periplasm] + H2O [cytosol] → ADP [cytosol] + Copper [cytosol] + H+ [cytosol] + Phosphate [cytosol]
   Genes: k141_1188_40 or k141_634_41

50. Cytidine transport in via proton symport (periplasm) (CYTDt2pp)
   Cytidine [periplasm] + H+ [periplasm] → Cytidine [cytosol] + H+ [cytosol]

51. Co transport via diffusion (periplasm to cytosol) (Cotpp)
   Carbon monoxide [periplasm] ⇌ Carbon monoxide [cytosol]
   Genes: none (spontaneous)

52. D-alanine transport via ABC peptide transporter (DALAabcpp)
   D-Alanine [periplasm] + ATP [cytosol] + H2O [cytosol] → ADP [cytosol] + D-Alanine [cytosol] + H+ [cytosol] + Phosphate [cytosol]
   Genes: k141_600_1 and k141_600_2

53. D-alanine transport in via proton symport (periplasm) (DALAt2pp)
   D-Alanine [periplasm] + H+ [periplasm] → D-Alanine [cytosol] + H+ [cytosol]
   Genes: k141_1009_2

54. 1-deoxy-d-xyluose transport (DXYLUDtpp)
   1-deoxy-D-xylulose [periplasm] + H+ [periplasm] → 1-deoxy-D-xylulose [cytosol] + H+ [cytosol]

55. Ethanolamine transport in via proton symport (ETHAt2pp)
   Ethanolamine [periplasm] + H+ [periplasm] → Ethanolamine [cytosol] + H+ [cytosol]
   Genes: k141_260_94

56. Iron (II) transport via ABC system (GTP) (periplasm) (FE2Gabcpp)
   Fe2+ [periplasm] + GTP [cytosol] + H2O [cytosol] → Fe2+ [cytosol] + GDP [cytosol] + H+ [cytosol] + Phosphate [cytosol]
   Genes: k141_681_1

57. Iron (III) transport via ABC system (GTP) (periplasm) (FE3Gabcpp)
   Iron (Fe3+) [periplasm] + GTP [cytosol] + H2O [cytosol] → Iron (Fe3+) [cytosol] + GDP [cytosol] + H+ [cytosol] + Phosphate [cytosol]
   Genes: k141_681_1

58. Enterochelin transport2 via ABC system periplasm (FEENTER2tpp)
   ATP [cytosol] + Enterochelin [cytosol] + H2O [cytosol] → ADP [cytosol] + Enterochelin [periplasm] + H+ [cytosol] + Phosphate [cytosol]
   Genes: k141_13_2 or k141_634_61

59. Fructose transport via PEP:Pyr PTS (f6p generating) (periplasm) (FRUpts2pp)
   D-Fructose [periplasm] + Phosphoenolpyruvate [cytosol] → D-Fructose 6-phosphate [cytosol] + Pyruvate [cytosol]
   Genes: k141_634_85

60. D-fructose transport via PEP:Pyr PTS (periplasm) (FRUptspp)
   D-Fructose [periplasm] + Phosphoenolpyruvate [cytosol] → D-Fructose 1-phosphate [cytosol] + Pyruvate [cytosol]
   Genes: k141_634_85

61. Sn-glycerol-3-phosphocholine transport via ABC system (periplasm) (G3PCabcpp)
   ATP [cytosol] + Sn-Glycero-3-phosphocholine [periplasm] + H2O [cytosol] → ADP [cytosol] + Sn-Glycero-3-phosphocholine [cytosol] + H+ [cytosol] + Phosphate [cytosol]
   Genes: k141_11_2 and k141_1248_34 and k141_664_16

62. Sn-glycerol-3-phosphoethanolamine transport via ABC system (periplasm) (G3PEabcpp)
   ATP [cytosol] + Sn-Glycero-3-phosphoethanolamine [periplasm] + H2O [cytosol] → ADP [cytosol] + Sn-Glycero-3-phosphoethanolamine [cytosol] + H+ [cytosol] + Phosphate [cytosol]
   Genes: k141_11_2 and k141_1248_34 and k141_664_16

63. Sn-glycerol-3-phosphoglycerol transport via ABC system (periplasm) (G3PGabcpp)
   ATP [cytosol] + Glycerophosphoglycerol [periplasm] + H2O [cytosol] → ADP [cytosol] + Glycerophosphoglycerol [cytosol] + H+ [cytosol] + Phosphate [cytosol]
   Genes: k141_11_2 and k141_1248_34 and k141_664_16

64. Sn-glycerol-3-phosphoethanolamine transport via ABC system (periplasm) (G3PIabcpp)
   ATP [cytosol] + Sn-Glycero-3-phospho-1-inositol [periplasm] + H2O [cytosol] → ADP [cytosol] + Sn-Glycero-3-phospho-1-inositol [cytosol] + H+ [cytosol] + Phosphate [cytosol]
   Genes: k141_11_2 and k141_1248_34 and k141_664_16

65. D-galactose transport via ABC system (periplasm) (GALabcpp), EC 3.6.3.17
   ATP [cytosol] + D-Galactose [periplasm] + H2O [cytosol] → ADP [cytosol] + D-Galactose [cytosol] + H+ [cytosol] + Phosphate [cytosol]
   Genes: k141_1055_1 or k141_1188_105 or k141_7_2 or k141_972_3

66. D-glucose transport via ABC system (periplasm) (GLCabcpp), EC 3.6.3.17
   ATP [cytosol] + D-Glucose [periplasm] + H2O [cytosol] → ADP [cytosol] + D-Glucose [cytosol] + H+ [cytosol] + Phosphate [cytosol]
   Genes: k141_7_2 or k141_972_3 or (k141_11_4 and k141_362_2 and k141_664_16)

67. D-glucose transport via PEP:Pyr PTS (periplasm) (GLCptspp)
   D-Glucose [periplasm] + Phosphoenolpyruvate [cytosol] → D-Glucose 6-phosphate [cytosol] + Pyruvate [cytosol]
   Genes: k141_578_54 or k141_634_85 or (k141_578_54 and k141_634_85)

68. L-glutamine transport via ABC system (periplasm) (GLNabcpp), EC 3.6.3.21
   ATP [cytosol] + L-Glutamine [periplasm] + H2O [cytosol] → ADP [cytosol] + L-Glutamine [cytosol] + H+ [cytosol] + Phosphate [cytosol]
   Genes: k141_1077_1 or k141_1188_119 or (k141_1077_2 and k141_1188_119)

69. 4-aminobutyrate/glutamate antiport (periplasm) (GLUABUTt7pp)
   4-Aminobutanoate [cytosol] + L-Glutamate [periplasm] ⇌ 4-Aminobutanoate [periplasm] + L-Glutamate [cytosol]
   Genes: k141_900_3

70. Glutarate reversible transport via symport  periplasm (GLUTARt2rpp)
   Glutarate [periplasm] + H+ [periplasm] → Glutarate [cytosol] + H+ [cytosol]
   Genes: k141_1247_106

71. L-glutamate transport via ABC system (periplasm) (GLUabcpp), EC 3.6.3.21
   ATP [cytosol] + L-Glutamate [periplasm] + H2O [cytosol] → ADP [cytosol] + L-Glutamate [cytosol] + H+ [cytosol] + Phosphate [cytosol]
   Genes: (k141_1188_117 and k141_1188_119) or (k141_1077_1 and k141_1188_117 and k141_1188_119) or (k141_1077_2 and k141_1188_117 and k141_1188_119)

72. Glyceraldehyde facilitated diffusion (periplasm) (GLYALDtpp)
   D-Glyceraldehyde [periplasm] ⇌ D-Glyceraldehyde [cytosol]
   Genes: k141_578_88

73. Sn-Glycerol 3-phosphate transport via ABC system (periplasm) (GLYC3Pabcpp), EC 3.6.3.20
   ATP [cytosol] + Glycerol 3-phosphate [periplasm] + H2O [cytosol] → ADP [cytosol] + Glycerol 3-phosphate [cytosol] + H+ [cytosol] + Phosphate [cytosol]
   Genes: k141_11_2 and k141_1248_34 and k141_664_16

74. Glycerol transport via channel (periplasm) (GLYCtpp)
   Glycerol [cytosol] ⇌ Glycerol [periplasm]
   Genes: k141_578_88 (can also be spontaneous)

75. Guanine transport in via proton symport (periplasm) (GUAt2pp)
   Guanine [periplasm] + H+ [periplasm] → Guanine [cytosol] + H+ [cytosol]
   Genes: k141_211_1 or k141_558_107 or k141_768_76

76. Guanine transport via diffusion (periplasm) (GUAtpp)
   Guanine [periplasm] ⇌ Guanine [cytosol]
   Genes: k141_558_107

77. H2O transport via diffusion (periplasm) (H2Otpp)
   H2O [periplasm] ⇌ H2O [cytosol]
   Genes: k141_1185_16 (can also be spontaneous)

78. Hydrogen transport diffusion (periplasm) (H2tpp)
   Hydrogen [periplasm] ⇌ Hydrogen [cytosol]
   Genes: none (spontaneous)

79. Mercury  Hg2  transport via diffusion  periplasm to cytoplasm (HG2tppi)
   Mercury charged 2 [periplasm] → Mercury charged 2 [cytosol]

80. L-histidine transport via ABC system (periplasm) (HISabcpp), EC 3.6.3.21
   ATP [cytosol] + H2O [cytosol] + L-Histidine [periplasm] → ADP [cytosol] + H+ [cytosol] + L-Histidine [cytosol] + Phosphate [cytosol]
   Genes: k141_1188_116 or k141_329_14 or (k141_1077_2 and k141_1188_117 and k141_1188_119) or (k141_1188_116 and k141_1188_118 and k141_86_2) or (k141_600_1 and k141_600_2 and k141_600_3)

81. L-histidine reversible transport via proton symport (periplasm) (HISt2rpp)
   H+ [periplasm] + L-Histidine [periplasm] → H+ [cytosol] + L-Histidine [cytosol]
   Genes: k141_369_14

82. Hypoxanthine transport in via proton symport (periplasm) (HXANt2pp)
   H+ [periplasm] + Hypoxanthine [periplasm] → H+ [cytosol] + Hypoxanthine [cytosol]
   Genes: k141_558_107

83. Hypoxanthine transport (periplasm) (HYXNtpp)
   Hypoxanthine [periplasm] ⇌ Hypoxanthine [cytosol]
   Genes: k141_558_107

84. Isocitrate transport in via proton symport (ICITt_kt)
   H+ [periplasm] + Isocitrate [periplasm] → H+ [cytosol] + Isocitrate [cytosol]
   Genes: k141_706_63

85. L-isoleucine transport via ABC system (periplasm) (ILEabcpp)
   ATP [cytosol] + H2O [cytosol] + L-Isoleucine [periplasm] → ADP [cytosol] + H+ [cytosol] + L-Isoleucine [cytosol] + Phosphate [cytosol]
   Genes: k141_600_2 or (k141_600_1 and k141_600_2) or (k141_1077_2 and k141_1188_117 and k141_1188_119)

86. L-isoleucine reversible transport via proton symport (periplasm) (ILEt2rpp)
   H+ [periplasm] + L-Isoleucine [periplasm] → H+ [cytosol] + L-Isoleucine [cytosol]
   Genes: k141_1248_9

87. L-leucine transport via ABC system (periplasm) (LEUabcpp)
   ATP [cytosol] + H2O [cytosol] + L-Leucine [periplasm] → ADP [cytosol] + H+ [cytosol] + L-Leucine [cytosol] + Phosphate [cytosol]
   Genes: k141_600_2 or (k141_600_1 and k141_600_2) or (k141_1077_2 and k141_1188_117 and k141_1188_119) or (k141_600_1 and k141_600_2 and k141_600_3)

88. L-leucine reversible transport via proton symport (periplasm) (LEUt2rpp)
   H+ [periplasm] + L-Leucine [periplasm] → H+ [cytosol] + L-Leucine [cytosol]
   Genes: k141_1248_9

89. L-lysine transport via ABC system (periplasm) (LYSabcpp), EC 3.6.3.21
   ATP [cytosol] + H2O [cytosol] + L-Lysine [periplasm] → ADP [cytosol] + H+ [cytosol] + L-Lysine [cytosol] + Phosphate [cytosol]
   Genes: k141_1077_1 or k141_1188_116 or k141_329_14 or (k141_1077_1 and k141_1188_119) or (k141_1188_116 and k141_86_2) or (k141_1077_1 and k141_1188_116 and k141_634_76) or (k141_1077_1 and k141_1188_117 and k141_634_127)

90. Maltohexaose transport via ABC system (periplasm) (MALTHXabcpp)
   ATP [cytosol] + H2O [cytosol] + Maltohexaose [periplasm] → ADP [cytosol] + H+ [cytosol] + Maltohexaose [cytosol] + Phosphate [cytosol]
   Genes: (k141_362_2 and k141_664_16) or (k141_375_3 and k141_664_16) or (k141_362_2 and k141_375_3 and k141_664_16)

91. Maltose transport via ABC system (periplasm) (MALTabcpp), EC 3.6.3.19
   ATP [cytosol] + H2O [cytosol] + Maltose [periplasm] → ADP [cytosol] + H+ [cytosol] + Maltose [cytosol] + Phosphate [cytosol]
   Genes: (k141_362_2 and k141_664_16) or (k141_375_3 and k141_664_16) or (k141_362_2 and k141_375_3 and k141_664_16)

92. Maltose transport via PEP:Pyr PTS (periplasm) (MALTptspp)
   Maltose [periplasm] + Phosphoenolpyruvate [cytosol] → Maltose 6'-phosphate [cytosol] + Pyruvate [cytosol]
   Genes: k141_634_85

93. D-mannose transport via PEP:Pyr PTS (periplasm) (MANptspp)
   D-Mannose [periplasm] + Phosphoenolpyruvate [cytosol] → D-Mannose 6-phosphate [cytosol] + Pyruvate [cytosol]
   Genes: k141_634_85

94. Melibiose transport in via symport (periplasm) (MELIBt2pp)
   H+ [periplasm] + Melibiose [periplasm] → H+ [cytosol] + Melibiose [cytosol]
   Genes: k141_112_1 or k141_277_2 or k141_415_1

95. Methanol reversible transport via diffusion (periplasm) (MEOHtrpp)
   Methanol [periplasm] ⇌ Methanol [cytosol]
   Genes: none (spontaneous)

96. D-methionine transport via ABC system (periplasm) (METDabcpp)
   ATP [cytosol] + H2O [cytosol] + D-Methionine [periplasm] → ADP [cytosol] + H+ [cytosol] + D-Methionine [cytosol] + Phosphate [cytosol]
   Genes: (k141_832_2 and k141_832_3) or (k141_5_14 and k141_5_15 and k141_5_18) or (k141_5_14 and k141_5_18 and k141_832_2) or (k141_5_18 and k141_832_2 and k141_832_3)

97. 1-O-methyl-Beta-D-glucuronate transport via proton symport (periplasm) (METGLCURt2pp)
   H+ [periplasm] + 1-O-methyl-Beta-D-glucuronate [periplasm] → H+ [cytosol] + 1-O-methyl-Beta-D-glucuronate [cytosol]
   Genes: k141_458_1

98. L-methionine transport via ABC system (periplasm) (METabcpp)
   ATP [cytosol] + H2O [cytosol] + L-Methionine [periplasm] → ADP [cytosol] + H+ [cytosol] + L-Methionine [cytosol] + Phosphate [cytosol]
   Genes: (k141_832_2 and k141_832_3) or (k141_1077_2 and k141_1188_117 and k141_1188_119) or (k141_5_14 and k141_5_15 and k141_5_18) or (k141_5_14 and k141_5_18 and k141_832_2) or (k141_5_18 and k141_832_2 and k141_832_3)